A KEGG organism pathway
Organism: Burkholderia sp. PAMC 26561 (Prokaryotes > Bacteria > Betaproteobacteria > Burkholderia)
Genes are placed on KEGG's reference pathway by orthology. The organism may not use every step.

[Reaction sequence 1]
1. 5-Phospho-alpha-D-ribose 1-diphosphate + L-Glutamine => 5-Phosphoribosylamine. 5-Phosphoribosylamine + Diphosphate + L-Glutamate <=> L-Glutamine + 5-Phospho-alpha-D-ribose 1-diphosphate + H2O (R01072, EC 2.4.2.14). Catalysed by amidophosphoribosyltransferase: AXG89_20100.
2. 5-Phosphoribosylamine => 5'-Phosphoribosylglycinamide. ATP + 5-Phosphoribosylamine + Glycine <=> ADP + Orthophosphate + 5'-Phosphoribosylglycinamide (R04144, EC 6.3.4.13). Catalysed by phosphoribosylamine---glycine ligase: AXG89_10990.
3. 5'-Phosphoribosylglycinamide => 5'-Phosphoribosyl-N-formylglycinamide. 10-Formyltetrahydrofolate + 5'-Phosphoribosylglycinamide <=> Tetrahydrofolate + 5'-Phosphoribosyl-N-formylglycinamide (R04325, EC 2.1.2.2). Catalysed by phosphoribosylglycinamide formyltransferase 1: AXG89_09345. Alternatively: Formate + ATP + 5'-Phosphoribosylglycinamide <=> ADP + Orthophosphate + 5'-Phosphoribosyl-N-formylglycinamide (R06974, EC 6.3.1.21). Catalysed by phosphoribosylglycinamide formyltransferase 2: AXG89_10845.
4. 5'-Phosphoribosyl-N-formylglycinamide => 2-(Formamido)-N1-(5'-phosphoribosyl)acetamidine. ATP + 5'-Phosphoribosyl-N-formylglycinamide + L-Glutamine + H2O <=> ADP + Orthophosphate + 2-(Formamido)-N1-(5'-phosphoribosyl)acetamidine + L-Glutamate (R04463, EC 6.3.5.3). Catalysed by phosphoribosylformylglycinamidine synthase: AXG89_13120.
5. 2-(Formamido)-N1-(5'-phosphoribosyl)acetamidine => Aminoimidazole ribotide. ATP + 2-(Formamido)-N1-(5'-phosphoribosyl)acetamidine <=> ADP + Orthophosphate + Aminoimidazole ribotide (R04208, EC 6.3.3.1). Catalysed by phosphoribosylformylglycinamidine cyclo-ligase: AXG89_08415.
6. Aminoimidazole ribotide => 5-Carboxyamino-1-(5-phospho-D-ribosyl)imidazole. ATP + Aminoimidazole ribotide + HCO3- <=> ADP + Orthophosphate + 5-Carboxyamino-1-(5-phospho-D-ribosyl)imidazole (R07404, EC 6.3.4.18). Catalysed by 5-(carboxyamino)imidazole ribonucleotide synthase: AXG89_08985.
7. 5-Carboxyamino-1-(5-phospho-D-ribosyl)imidazole <=> 1-(5-Phospho-D-ribosyl)-5-amino-4-imidazolecarboxylate (R07405, EC 5.4.99.18). Catalysed by 5-(carboxyamino)imidazole ribonucleotide mutase: AXG89_08980.
8. 1-(5-Phospho-D-ribosyl)-5-amino-4-imidazolecarboxylate <=> 1-(5'-Phosphoribosyl)-5-amino-4-(N-succinocarboxamide)-imidazole. ATP + 1-(5-Phospho-D-ribosyl)-5-amino-4-imidazolecarboxylate + L-Aspartate <=> ADP + Orthophosphate + 1-(5'-Phosphoribosyl)-5-amino-4-(N-succinocarboxamide)-imidazole (R04591, EC 6.3.2.6). Catalysed by phosphoribosylaminoimidazole-succinocarboxamide synthase: AXG89_08975.
9. 1-(5'-Phosphoribosyl)-5-amino-4-(N-succinocarboxamide)-imidazole <=> 1-(5'-Phosphoribosyl)-5-amino-4-imidazolecarboxamide. 1-(5'-Phosphoribosyl)-5-amino-4-(N-succinocarboxamide)-imidazole <=> Fumarate + 1-(5'-Phosphoribosyl)-5-amino-4-imidazolecarboxamide (R04559, EC 4.3.2.2). Catalysed by adenylosuccinate lyase: AXG89_08610.
10. 1-(5'-Phosphoribosyl)-5-amino-4-imidazolecarboxamide => 1-(5'-Phosphoribosyl)-5-formamido-4-imidazolecarboxamide. 10-Formyltetrahydrofolate + 1-(5'-Phosphoribosyl)-5-amino-4-imidazolecarboxamide <=> Tetrahydrofolate + 1-(5'-Phosphoribosyl)-5-formamido-4-imidazolecarboxamide (R04560, EC 2.1.2.3). Catalysed by phosphoribosylaminoimidazolecarboxamide formyltransferase / IMP cyclohydrolase: purH (AXG89_08095).
11. 1-(5'-Phosphoribosyl)-5-formamido-4-imidazolecarboxamide <=> IMP. IMP + H2O <=> 1-(5'-Phosphoribosyl)-5-formamido-4-imidazolecarboxamide (R01127, EC 3.5.4.10). Catalysed by phosphoribosylaminoimidazolecarboxamide formyltransferase / IMP cyclohydrolase: purH.

[Reaction sequence 2]
1. Xanthine => Urate. Xanthine + NAD+ + H2O <=> Urate + NADH + H+ (R02103, EC 1.17.1.4). Catalysed by xanthine dehydrogenase YagR molybdenum-binding subunit: AXG89_18290, AXG89_23530, AXG89_29155, AXG89_35030; xanthine dehydrogenase YagS FAD-binding subunit: AXG89_18285, AXG89_22950, AXG89_29730, AXG89_35035; xanthine dehydrogenase small subunit: AXG89_10205, AXG89_39995; xanthine dehydrogenase large subunit: AXG89_10200, AXG89_39990; xanthine dehydrogenase YagT iron-sulfur-binding subunit: AXG89_18280, AXG89_22955, AXG89_23520, AXG89_29165, AXG89_29725, AXG89_35040.
2. Urate => 5-Hydroxyisourate. Urate + NADH + H+ + Oxygen <=> 5-Hydroxyisourate + NAD+ + H2O (R09514, EC 1.14.13.113). Catalysed by FAD-dependent urate hydroxylase: AXG89_36750.
3. 5-Hydroxyisourate => 5-Hydroxy-2-oxo-4-ureido-2,5-dihydro-1H-imidazole-5-carboxylate. 5-Hydroxyisourate + H2O <=> 5-Hydroxy-2-oxo-4-ureido-2,5-dihydro-1H-imidazole-5-carboxylate (R06601, EC 3.5.2.17). Catalysed by 5-hydroxyisourate hydrolase: AXG89_12255.
4. 5-Hydroxy-2-oxo-4-ureido-2,5-dihydro-1H-imidazole-5-carboxylate => (S)-Allantoin. 5-Hydroxy-2-oxo-4-ureido-2,5-dihydro-1H-imidazole-5-carboxylate <=> (S)-Allantoin + CO2 (R06604, EC 4.1.1.97). Catalysed by 2-oxo-4-hydroxy-4-carboxy-5-ureidoimidazoline decarboxylase: AXG89_12235.
5. (S)-Allantoin <=> Allantoate. (S)-Allantoin + H2O <=> Allantoate (R02425, EC 3.5.2.5). Catalysed by allantoinase: AXG89_12230.
6. Allantoate <=> Urea. Allantoate + H2O <=> (S)-Ureidoglycolate + Urea (R02422, EC 3.5.3.4). Catalysed by allantoicase: AXG89_12240.

[Reaction sequence 3 (genes listed for only part of it)]
1. AMP => IMP. Reaction R00181. No gene is listed for this step.
2. IMP => Inosine. IMP + H2O <=> Inosine + Orthophosphate (R01126, EC 3.1.3.5). Catalysed by 5'-nucleotidase: AXG89_07850; 5'/3'-nucleotidase: AXG89_14290, AXG89_14740.
3. From the substrate of step 1: AMP => Adenosine. AMP + H2O <=> Adenosine + Orthophosphate (R00183, EC 3.1.3.5). Catalysed by 5'-nucleotidase: AXG89_07850; 5'/3'-nucleotidase: AXG89_14290, AXG89_14740.
4. Adenosine => Inosine. Adenosine + H2O <=> Inosine + Ammonia (R01560, EC 3.5.4.4). Catalysed by purine-nucleoside/S-methyl-5'-thioadenosine phosphorylase / adenosine deaminase: AXG89_14140.
5. Inosine <=> Hypoxanthine. Inosine + Orthophosphate <=> Hypoxanthine + alpha-D-Ribose 1-phosphate (R01863, EC 2.4.2.1). Catalysed by purine-nucleoside/S-methyl-5'-thioadenosine phosphorylase / adenosine deaminase: AXG89_14140; purine/pyrimidine-nucleoside phosphorylase: AXG89_35325.
6. Hypoxanthine => Xanthine. Hypoxanthine + NAD+ + H2O <=> Xanthine + NADH + H+ (R01768, EC 1.17.1.4). Catalysed by xanthine dehydrogenase YagR molybdenum-binding subunit: AXG89_18290, AXG89_23530, AXG89_29155, AXG89_35030; xanthine dehydrogenase YagS FAD-binding subunit: AXG89_18285, AXG89_22950, AXG89_29730, AXG89_35035; xanthine dehydrogenase small subunit: AXG89_10205, AXG89_39995; xanthine dehydrogenase large subunit: AXG89_10200, AXG89_39990; xanthine dehydrogenase YagT iron-sulfur-binding subunit: AXG89_18280, AXG89_22955, AXG89_23520, AXG89_29165, AXG89_29725, AXG89_35040.
7. Xanthine => Urate. Reaction R02103 (AXG89_18290, AXG89_23530, AXG89_29155, AXG89_35030, AXG89_18285, AXG89_22950, AXG89_29730, AXG89_35035, AXG89_10205, AXG89_39995, AXG89_10200, AXG89_39990, AXG89_18280, AXG89_22955, AXG89_23520, AXG89_29165, AXG89_29725, AXG89_35040), as in step 1 of reaction sequence 2.

[Reaction sequence 4]
1. IMP => Xanthosine 5'-phosphate. IMP + NAD+ + H2O <=> Xanthosine 5'-phosphate + NADH + H+ (R01130, EC 1.1.1.205). Catalysed by IMP dehydrogenase: AXG89_12070.
2. Xanthosine 5'-phosphate => GMP. ATP + Xanthosine 5'-phosphate + Ammonia <=> AMP + Diphosphate + GMP (R01230, EC 6.3.5.2). Catalysed by GMP synthase (glutamine-hydrolysing): AXG89_05700, guaA (AXG89_12080), AXG89_29920. Alternatively: ATP + Xanthosine 5'-phosphate + L-Glutamine + H2O <=> AMP + Diphosphate + GMP + L-Glutamate (R01231, EC 6.3.5.2). Catalysed by GMP synthase (glutamine-hydrolysing): AXG89_05700, guaA, AXG89_29920.
3. GMP <=> GDP. ATP + GMP <=> ADP + GDP (R00332, EC 2.7.4.8). Catalysed by guanylate kinase: AXG89_10045.
4. GDP <=> GTP. ATP + GDP <=> ADP + GTP (R00330, EC 2.7.4.6). Catalysed by nucleoside-diphosphate kinase: AXG89_14255.

[Reaction sequence 5]
1. IMP => N6-(1,2-Dicarboxyethyl)-AMP. GTP + IMP + L-Aspartate <=> GDP + Orthophosphate + N6-(1,2-Dicarboxyethyl)-AMP (R01135, EC 6.3.4.4). Catalysed by adenylosuccinate synthase: AXG89_14185.
2. N6-(1,2-Dicarboxyethyl)-AMP => AMP. N6-(1,2-Dicarboxyethyl)-AMP <=> Fumarate + AMP (R01083, EC 4.3.2.2). Catalysed by adenylosuccinate lyase: AXG89_08610.
3. AMP <=> ADP. ATP + AMP <=> 2 ADP (R00127, EC 2.7.4.3). Catalysed by adenylate kinase: AXG89_02790.
4. ADP <=> ATP. ATP + NDP <=> ADP + Nucleoside triphosphate (R00331, EC 2.7.4.6). Catalysed by nucleoside-diphosphate kinase: AXG89_14255.

[Reaction sequence 6]
1. ADP => dADP. dADP + Thioredoxin disulfide + H2O <=> Thioredoxin + ADP (R02017, EC 1.17.4.1). Catalysed by ribonucleoside-diphosphate reductase alpha chain: AXG89_03265, AXG89_17395; ribonucleoside-diphosphate reductase beta chain: AXG89_03250.
2. dADP <=> dATP. ATP + dADP <=> ADP + dATP (R01137, EC 2.7.4.6). Catalysed by nucleoside-diphosphate kinase: AXG89_14255.
3. New starting compound: GDP => dGDP. dGDP + Thioredoxin disulfide + H2O <=> GDP + Thioredoxin (R02019, EC 1.17.4.1). Catalysed by ribonucleoside-diphosphate reductase alpha chain: AXG89_03265, AXG89_17395; ribonucleoside-diphosphate reductase beta chain: AXG89_03250.
4. dGDP <=> dGTP. ATP + dGDP <=> ADP + dGTP (R01857, EC 2.7.4.6). Catalysed by nucleoside-diphosphate kinase: AXG89_14255.
5. New starting compound: CDP => dCDP. dCDP + Thioredoxin disulfide + H2O <=> Thioredoxin + CDP (R02024, EC 1.17.4.1). Catalysed by ribonucleoside-diphosphate reductase alpha chain: AXG89_03265, AXG89_17395; ribonucleoside-diphosphate reductase beta chain: AXG89_03250.
6. dCDP => dCTP. ATP + dCDP <=> ADP + dCTP (R02326, EC 2.7.4.6). Catalysed by nucleoside-diphosphate kinase: AXG89_14255.
7. New starting compound: UDP => dUDP. dUDP + Thioredoxin disulfide + H2O <=> Thioredoxin + UDP (R02018, EC 1.17.4.1). Catalysed by ribonucleoside-diphosphate reductase alpha chain: AXG89_03265, AXG89_17395; ribonucleoside-diphosphate reductase beta chain: AXG89_03250.
8. dUDP => dUTP. ATP + dUDP <=> ADP + dUTP (R02331, EC 2.7.4.6). Catalysed by nucleoside-diphosphate kinase: AXG89_14255.

[Reaction sequence 7]
1. GMP => Guanosine. GMP + H2O <=> Guanosine + Orthophosphate (R01227, EC 3.1.3.5). Catalysed by 5'-nucleotidase: AXG89_07850; 5'/3'-nucleotidase: AXG89_14290, AXG89_14740.
2. Guanosine <=> Guanine. Guanosine + Orthophosphate <=> Guanine + alpha-D-Ribose 1-phosphate (R02147, EC 2.4.2.1). Catalysed by purine-nucleoside/S-methyl-5'-thioadenosine phosphorylase / adenosine deaminase: AXG89_14140; purine/pyrimidine-nucleoside phosphorylase: AXG89_35325.
3. Guanine => Xanthine. Guanine + H2O <=> Xanthine + Ammonia (R01676, EC 3.5.4.3). Catalysed by guanine deaminase: AXG89_10180, AXG89_20885.
4. Xanthine => Urate. Reaction R02103 (AXG89_18290, AXG89_23530, AXG89_29155, AXG89_35030, AXG89_18285, AXG89_22950, AXG89_29730, AXG89_35035, AXG89_10205, AXG89_39995, AXG89_10200, AXG89_39990, AXG89_18280, AXG89_22955, AXG89_23520, AXG89_29165, AXG89_29725, AXG89_35040), as in step 1 of reaction sequence 2.

[Further reactions]
* D-Ribose 5-phosphate => 5-Phospho-alpha-D-ribose 1-diphosphate. ATP + D-Ribose 5-phosphate <=> AMP + 5-Phospho-alpha-D-ribose 1-diphosphate (R01049, EC 2.7.6.1). Catalysed by ribose-phosphate pyrophosphokinase: AXG89_07300.
* 1-(5'-Phosphoribosyl)-5-amino-4-imidazolecarboxamide <=> 5-Amino-4-imidazolecarboxyamide. 1-(5'-Phosphoribosyl)-5-amino-4-imidazolecarboxamide + Diphosphate <=> 5-Amino-4-imidazolecarboxyamide + 5-Phospho-alpha-D-ribose 1-diphosphate (R04378, EC 2.4.2.7). Catalysed by adenine phosphoribosyltransferase: AXG89_07395.
* AMP => Adenine. AMP + H2O <=> Adenine + D-Ribose 5-phosphate (R00182, EC 3.2.2.4). Catalysed by AMP nucleosidase: AXG89_20290.
* Adenine => Hypoxanthine. Adenine + H2O <=> Hypoxanthine + Ammonia (R01244, EC 3.5.4.2). Catalysed by adenine deaminase: AXG89_10190.
* Hypoxanthine => IMP. IMP + Diphosphate <=> Hypoxanthine + 5-Phospho-alpha-D-ribose 1-diphosphate (R01132, EC 2.4.2.8). Catalysed by hypoxanthine phosphoribosyltransferase: AXG89_03290.
* dAMP <=> dADP. ATP + dAMP <=> ADP + dADP (R01547, EC 2.7.4.3). Catalysed by adenylate kinase: AXG89_02790.
* dAMP <=> Deoxyadenosine. dAMP + H2O <=> Deoxyadenosine + Orthophosphate (R02088, EC 3.1.3.5). Catalysed by 5'-nucleotidase: AXG89_07850; 5'/3'-nucleotidase: AXG89_14290, AXG89_14740.
* AMP <=> Adenine. AMP + Diphosphate <=> Adenine + 5-Phospho-alpha-D-ribose 1-diphosphate (R00190, EC 2.4.2.7). Catalysed by adenine phosphoribosyltransferase: AXG89_07395.
* Adenosine <=> AMP. ATP + Adenosine <=> ADP + AMP (R00185, EC 2.7.1.20). Catalysed by adenosine kinase: AXG89_03235.
* Adenosine <=> Adenine. Adenosine + Orthophosphate <=> Adenine + alpha-D-Ribose 1-phosphate (R01561, EC 2.4.2.1). Catalysed by purine-nucleoside/S-methyl-5'-thioadenosine phosphorylase / adenosine deaminase: AXG89_14140; purine/pyrimidine-nucleoside phosphorylase: AXG89_35325.
* Xanthine => Xanthosine 5'-phosphate. Xanthosine 5'-phosphate + Diphosphate <=> Xanthine + 5-Phospho-alpha-D-ribose 1-diphosphate (R02142, EC 2.4.2.8). Catalysed by hypoxanthine phosphoribosyltransferase: AXG89_03290.
* Xanthosine 5'-phosphate => Xanthosine. Xanthosine 5'-phosphate + H2O <=> Xanthosine + Orthophosphate (R02719, EC 3.1.3.5). Catalysed by 5'-nucleotidase: AXG89_07850; 5'/3'-nucleotidase: AXG89_14290, AXG89_14740.
* Xanthosine <=> Xanthine. Xanthosine + Orthophosphate <=> Xanthine + alpha-D-Ribose 1-phosphate (R02297, EC 2.4.2.1). Catalysed by purine/pyrimidine-nucleoside phosphorylase: AXG89_35325.
* (S)-Allantoin <=> (R)(-)-Allantoin (R03925, EC 5.1.99.3). Catalysed by allantoin racemase: AXG89_12225.
* (S)-Ureidoglycolate <=> Urea + Glyoxylate. (S)-Ureidoglycolate <=> Glyoxylate + Urea (R00776, EC 4.3.2.3). Catalysed by ureidoglycolate lyase: AXG89_12245.
* Urea => HCO3- + Ammonia. Urea + 2 H2O <=> HCO3- + 2 Ammonia (R13420, EC 3.5.1.5). Catalysed by urease subunit alpha: ureC (AXG89_01755); urease subunit beta: ureB (AXG89_01750); urease subunit gamma: ureA (AXG89_01745).
* Carbamoyl phosphate => HCO3- + Ammonia. ATP + Ammonia + HCO3- <=> ADP + Carbamoyl phosphate + H2O (R00150, EC 2.7.2.2). Catalysed by carbamate kinase: AXG89_05370.
* P1,P4-Bis(5'-adenosyl)tetraphosphate => ADP. P1,P4-Bis(5'-adenosyl)tetraphosphate + H2O <=> 2 ADP (R00125, EC 3.6.1.41). Catalysed by bis(5'-nucleosyl)-tetraphosphatase (symmetrical): AXG89_02450.
* 3',5'-Cyclic AMP => AMP. 3',5'-Cyclic AMP + H2O <=> AMP (R00191, EC 3.1.4.53). Catalysed by 3',5'-cyclic-AMP phosphodiesterase: AXG89_16120, AXG89_16740, AXG89_35355.
* Guanine => GMP. GMP + Diphosphate <=> Guanine + 5-Phospho-alpha-D-ribose 1-diphosphate (R01229, EC 2.4.2.8). Catalysed by hypoxanthine phosphoribosyltransferase: AXG89_03290.
* dGTP => dGMP. dGTP + H2O <=> dGMP + Diphosphate (R01855, EC 3.6.1.-). Catalysed by XTP/dITP diphosphohydrolase: AXG89_10025.
* dGMP <=> Deoxyguanosine. dGMP + H2O <=> Deoxyguanosine + Orthophosphate (R01968, EC 3.1.3.5). Catalysed by 5'-nucleotidase: AXG89_07850; 5'/3'-nucleotidase: AXG89_14290, AXG89_14740.
* dGMP <=> dGDP. ATP + dGMP <=> ADP + dGDP (R02090, EC 2.7.4.8). Catalysed by guanylate kinase: AXG89_10045.
* N6-Succino-2-amino-2'-deoxyadenylate => dZMP. N6-Succino-2-amino-2'-deoxyadenylate <=> dZMP + Fumarate (R12851, EC 4.3.2.2). Catalysed by adenylosuccinate lyase: AXG89_08610.
* dZMP => dZDP. dZMP + ATP <=> dZDP + ADP (R12852, EC 2.7.4.8). Catalysed by guanylate kinase: AXG89_10045.
* dZDP => dZTP. dZDP + ATP <=> dZTP + ADP (R12853, EC 2.7.4.6). Catalysed by nucleoside-diphosphate kinase: AXG89_14255.
* dGTP => Deoxyguanosine. dGTP + H2O <=> Deoxyguanosine + Triphosphate (R01856, EC 3.1.5.1). Catalysed by dGTPase: AXG89_04125.
* GTP => Guanosine 3'-diphosphate 5'-triphosphate. ATP + GTP <=> AMP + Guanosine 3'-diphosphate 5'-triphosphate (R00429, EC 2.7.6.5). Catalysed by GTP pyrophosphokinase: AXG89_15110; GTP diphosphokinase / guanosine-3',5'-bis(diphosphate) 3'-diphosphatase: AXG89_10055.
* Guanosine 3'-diphosphate 5'-triphosphate <=> Guanosine 3',5'-bis(diphosphate). Guanosine 3'-diphosphate 5'-triphosphate + H2O <=> Guanosine 3',5'-bis(diphosphate) + Orthophosphate (R03409, EC 3.6.1.11, 3.6.1.40). Catalysed by exopolyphosphatase / guanosine-5'-triphosphate,3'-diphosphate pyrophosphatase: AXG89_00760.
* Guanosine 3',5'-bis(diphosphate) <=> GDP. Guanosine 3',5'-bis(diphosphate) + H2O <=> GDP + Diphosphate (R00336, EC 3.1.7.2). Catalysed by GTP diphosphokinase / guanosine-3',5'-bis(diphosphate) 3'-diphosphatase: AXG89_10055.
* IDP <=> ITP. ATP + IDP <=> ADP + ITP (R00722, EC 2.7.4.6). Catalysed by nucleoside-diphosphate kinase: AXG89_14255.
* ITP => IMP. ITP + H2O <=> IMP + Diphosphate (R00720, EC 3.6.1.66). Catalysed by XTP/dITP diphosphohydrolase: AXG89_10025.
* ADP-ribose => D-Ribose 5-phosphate. ADP-ribose + H2O <=> AMP + D-Ribose 5-phosphate (R01054, EC 3.6.1.13, 3.6.1.-). Catalysed by ADP-ribose diphosphatase: AXG89_00220.
* alpha-D-Ribose 1-phosphate <=> D-Ribose 5-phosphate (R01057, EC 5.4.2.2). Catalysed by phosphomannomutase / phosphoglucomutase: AXG89_01800.
* XTP => Xanthosine 5'-phosphate. XTP + H2O <=> Xanthosine 5'-phosphate + Diphosphate (R02720, EC 3.6.1.66). Catalysed by XTP/dITP diphosphohydrolase: AXG89_10025.
* dIDP <=> dITP. ATP + dIDP <=> ADP + dITP (R03530, EC 2.7.4.6). Catalysed by nucleoside-diphosphate kinase: AXG89_14255.
* dITP => 2'-Deoxyinosine 5'-phosphate. dITP + H2O <=> 2'-Deoxyinosine 5'-phosphate + Diphosphate (R03531, EC 3.6.1.66). Catalysed by XTP/dITP diphosphohydrolase: AXG89_10025.
* 3'-AMP => Adenosine. 3'-AMP + H2O <=> Adenosine + Orthophosphate (R01562, EC 3.1.3.6). Catalysed by 5'/3'-nucleotidase: AXG89_14290, AXG89_14740.
* Guanosine 3'-phosphate => Guanosine. Guanosine 3'-phosphate + H2O <=> Guanosine + Orthophosphate (R02148, EC 3.1.3.6). Catalysed by 5'/3'-nucleotidase: AXG89_14290, AXG89_14740.
* Sulfate => Adenylyl sulfate. ATP + Sulfate <=> Diphosphate + Adenylyl sulfate (R00529, EC 2.7.7.4). Catalysed by sulfate adenylyltransferase subunit 1: AXG89_09570; sulfate adenylyltransferase subunit 2: AXG89_09565.
* Adenylyl sulfate => 3'-Phosphoadenylyl sulfate. ATP + Adenylyl sulfate <=> ADP + 3'-Phosphoadenylyl sulfate (R00509, EC 2.7.1.25). Catalysed by adenylylsulfate kinase: AXG89_16205.

[Compounds on the reference map, across all species]
ATP; ADP; CO2; Ammonia; AMP; GDP; Glycine; DNA; GTP; RNA; Glyoxylate; 3'-Phosphoadenylyl sulfate; Adenosine 3',5'-bisphosphate; Sulfate; L-Glutamine; ITP; Urea; IDP; D-Ribose 5-phosphate; 5-Phospho-alpha-D-ribose 1-diphosphate; IMP; dATP; GMP; Adenine; Carbamoyl phosphate; dADP; Oxalate; Adenosine; Adenylyl sulfate; Guanine; Hypoxanthine; dGTP; HCO3-; Inosine; ADP-ribose; Deoxyguanosine; dAMP; dGDP; dGMP; Urate; Xanthine; Guanosine; Allantoate; Deoxyadenosine; 3',5'-Cyclic AMP; (S)-Ureidoglycolate; alpha-D-Ribose 1-phosphate; Xanthosine 5'-phosphate; XTP; Oxalureate; 3',5'-Cyclic GMP; Guanosine 3',5'-bis(diphosphate); P1,P4-Bis(5'-adenosyl)tetraphosphate; P1,P4-Bis(5'-guanosyl) tetraphosphate; dIDP; dITP; 3'-AMP; Oxamate; Xanthosine; (S)-Ureidoglycine; (R)(-)-Allantoin; (S)-Allantoin; 2',3'-Cyclic AMP; N-Formiminoglycine; 5-Phosphoribosylamine; Aminoimidazole ribotide; Adenosine tetraphosphate; Inosine 5'-tetraphosphate; N6-(1,2-Dicarboxyethyl)-AMP; 5'-Phosphoribosylglycinamide; 5-Amino-4-imidazolecarboxyamide; 5'-Phosphoribosyl-N-formylglycinamide; P1,P4-Bis(5'-xanthosyl) tetraphosphate; Guanosine 3'-diphosphate 5'-triphosphate; 2-(Formamido)-N1-(5'-phosphoribosyl)acetamidine; 1-(5'-Phosphoribosyl)-5-amino-4-imidazolecarboxamide; 1-(5'-Phosphoribosyl)-5-formamido-4-imidazolecarboxamide; 1-(5-Phospho-D-ribosyl)-5-amino-4-imidazolecarboxylate; 1-(5'-Phosphoribosyl)-5-amino-4-(N-succinocarboxamide)-imidazole; 5-Aminoimidazole; Deoxyinosine; Urate-3-ribonucleoside; 5-Ureido-4-imidazole carboxylate; 5-Amino-4-imidazole carboxylate; Acetyl adenylate; Guanosine 3'-phosphate; 2',3'-Cyclic GMP; Imidazolone; 2'-Deoxyinosine 5'-phosphate; P1,P3-Bis(5'-adenosyl) triphosphate; 5'-Benzoylphosphoadenosine; 5'-Butyrylphosphoinosine; 5-Hydroxyisourate; 5-Hydroxy-2-oxo-4-ureido-2,5-dihydro-1H-imidazole-5-carboxylate; 5-Carboxyamino-1-(5-phospho-D-ribosyl)imidazole; N6-Succino-2-amino-2'-deoxyadenylate; dZMP; dZDP; dZTP; 8-Hydroxyadenine; 2,8-Dihydroxyadenine

This pathway is Purine metabolism - Burkholderia sp. PAMC 26561.
KEGG pathway bum00230
Class: Metabolism > Nucleotide metabolism

[Modules complete in this genome]
* De novo purine biosynthesis, PRPP + glutamine => IMP (M00048)
* Adenine ribonucleotide biosynthesis, IMP => ADP,ATP (M00049)
* Guanine ribonucleotide biosynthesis, IMP => GDP,GTP (M00050)
* Deoxyribonucleotide biosynthesis, ADP/GDP/CDP/UDP => dATP/dGTP/dCTP/dUTP (M00053)
* PRPP biosynthesis, ribose-5P => PRPP (M00005)
* Purine degradation, xanthine => urea (M00546)
* Guanine ribonucleotide degradation, GMP => Urate (M00959)
* Adenine ribonucleotide degradation, AMP => Urate (M00958)

[Related pathways]
* Pentose phosphate pathway; Arginine biosynthesis; Alanine, aspartate and glutamate metabolism; Glycine, serine and threonine metabolism; Histidine metabolism; Glyoxylate and dicarboxylate metabolism; Thiamine metabolism; Riboflavin metabolism; Folate biosynthesis
